Pathway: C5-Branched dibasic acid metabolism - Ligilactobacillus salivarius JCM1046
KEGG pathway lsj00660
Organism: Ligilactobacillus salivarius JCM1046 (Prokaryotes > Bacteria > Bacilli > Ligilactobacillus)
Projected from a reference pathway through KEGG orthologs, so not all of it need apply to this organism.
Class: Metabolism > Carbohydrate metabolism

Reactions
- Pyruvate => (S)-2-Acetolactate. (S)-2-Acetolactate + CO2 <=> 2 Pyruvate (R00226, EC 2.2.1.6). Catalysed by acetolactate synthase I/II/III large subunit: LSJ_0217.
- (S)-2-Acetolactate => (R)-Acetoin. (S)-2-Acetolactate <=> (R)-Acetoin + CO2 (R02948, EC 4.1.1.5). Catalysed by acetolactate decarboxylase: alsD (LSJ_0218).
